One subsystem of iCN718 strain model 470.3358, a genome-scale metabolic model of Acinetobacter baumannii strain 470.3358: 11 reactions and 11 genes.

reaction | equation | compartment | EC | gene rule | PMID
Cystathionine b-lyase | L-Cystathionine + H2O -> L-Homocysteine + Ammonium + Pyruvate | cytosol | 4.4.1.8 | ABAYE0405 | -
Methionine synthase | 5-Methyltetrahydrofolate + L-Homocysteine <-> H+ + L-Methionine + 5,6,7,8-Tetrahydrofolate | cytosol | 2.1.1.13 | ABAYE2822 | -
Methionyl-tRNA synthetase | ATP C10H12N5O13P3 + L-Methionine + TRNA(Met) -> AMP C10H12N5O7P + L-Methionyl-tRNA (Met) + Diphosphate | cytosol | 6.1.1.10 | metG | -
Methionyl-tRNA formyltransferase | 10-Formyltetrahydrofolate + L-Methionyl-tRNA (Met) -> N-Formylmethionyl-tRNA + H+ + 5,6,7,8-Tetrahydrofolate | cytosol | 2.1.2.9 | ABAYE0022 | -
Methionine adenosyltransferase | ATP C10H12N5O13P3 + H2O + L-Methionine -> S-Adenosyl-L-methionine + Phosphate + Diphosphate | cytosol | 2.5.1.6 | ABAYE2118 | -
MS_1 | H+ + L-Homocysteine + 5 Methyltetrahydropteroyltri L glutamate C25H36N8O12 <-> Tetrahydropteroyltri L glutamate C24H34N8O12 + L-Methionine | cytosol | - | glyA | -
O succinylhomoserine lyase  H2S | Hydrogen sulfide + O-Succinyl-L-homoserine <-> L-Homocysteine + Succinate | cytosol | 2.5.1.-, 2.5.1.48 | ABAYE1970 | -
O-aceytlhomoserine thiol lyase | O Acetyl L homoserine C6H11NO4 + Hydrogen sulfide <-> Acetate + L-Homocysteine | cytosol | - | ABAYE0264 | -
HCYSS2 | O Acetyl L homoserine C6H11NO4 + Reduced thioredoxin + Thiosulfate <-> Acetate + H+ + L-Homocysteine + Sulfite + Oxidized thioredoxin | cytosol | - | ABAYE0264 | -
S-adenosylhomocysteine nucleosidase | S-Adenosyl-L-homocysteine + H2O <-> Adenine + S-Ribosyl-L-homocysteine | cytosol | 3.2.2.9 | ABAYE3028 or ABAYE3846 | -
Homoserine O trans acetylase | Acetyl-CoA + L-Homoserine <-> O Acetyl L homoserine C6H11NO4 + Coenzyme A | cytosol | 2.3.1.31 | ABAYE3293 | -

Subsystem: Methionine metabolism